Path2Models BMID000000140623: Lipopolysaccharide biosynthesis
Organism: Ruegeria pomeroyi (strain ATCC 700808 / DSM 15171 / DSS-3)
10 reactions and 11 genes.
The model assigns no subsystems; reactions are grouped by the KEGG pathway of their KEGG reaction, so a group may be only a fragment of its pathway. Arrows are two-way because the pipeline did not curate directions.

- (KDO)2-(lauroyl)-lipid IVA + holo-[acyl-carrier protein] <=> a dodecanoyl-[acp] + (KDO)2-lipid IVA in the intracellular. R05146 (EC 2.3.1.-), encoded by SPO1058 or SPO2310. KEGG R05146.
- H(+) + CMP + (KDO)2-lipid IVA <=> (KDO)-lipid IVA + CMP-3-deoxy-D-manno-octulosonate in the intracellular. CMP-3-deoxy-D-manno-oct-2-ulosonate:(KDO)-lipid IVA 3-deoxy-D-manno-oct-2-ulosonate transferase (EC 2.4.99.13), encoded by SPO2800 or SPO3444. KEGG R05074, R06285.
- H(+) + diphosphate(3-) + CMP-3-deoxy-D-manno-octulosonate <=> CTP(3-) + 3-deoxy-D-manno-octulosonate in the intracellular. CTP:3-deoxy-D-manno-octulosonate cytidylyltransferase (EC 2.7.7.38), encoded by SPO0038. KEGG R03351.
- H(+) + (KDO)-lipid IVA + CMP <=> lipid IVA(4-) + CMP-3-deoxy-D-manno-octulosonate in the intracellular. CMP-3-deoxy-D-manno-oct-2-ulosonate:lipid IVA 3-deoxy-D-manno-oct-2-ulosonate transferase (EC 2.4.99.12), encoded by SPO2800 or SPO3444. KEGG R04658.
- H(+) + lipid IVA(4-) + ADP <=> lipid A disaccharide + ATP in the intracellular. ATP:2,3,2',3'-tetrakis(3-hydroxytetradecanoyl)-D-glucosaminyl-beta-D-1,6-glucosaminyl-alpha-phosphate 4-O'-phosphotransferase (EC 2.7.1.130), encoded by SPO3445. KEGG R04657.
- H(+) + lipid A disaccharide + UDP <=> UDP-2,3-bis(3-hydroxytetradecanoyl)-D-glucosamine(2-) + lipid X(2-) in the intracellular. UDP-2,3-bis(3-hydroxytetradecanoyl)glucosamine:2,3-bis-(3-hydroxytetradecanoyl)-alpha-D-glucosaminyl-1-phosphate 2,3-bis(3-hydroxytetradecanoyl)-glucosaminyltransferase (EC 2.4.1.182), encoded by SPO1675. KEGG R04606.
- UDP-2,3-bis(3-hydroxytetradecanoyl)-D-glucosamine(2-) + holo-[acyl-carrier protein] <=> (3R)-3-Hydroxytetradecanoyl-[acyl-carrier protein] + UDP-3-O-[(3R)-3-hydroxytetradecanoyl]-D-glucosamine(1-) in the intracellular. (3R)-3-hydroxymyristoyl-[acyl-carrier protein]:UDP-3-O-[(3R)-3-hydroxymyristoyl]-alpha-D-glucosamine N-acetyltransferase (EC 2.3.1.191), encoded by SPO1930. KEGG R04550.
- UDP-3-O-[(3R)-3-hydroxytetradecanoyl]-N-acetyl-alpha-D-glucosamine + holo-[acyl-carrier protein] <=> (3R)-3-Hydroxytetradecanoyl-[acyl-carrier protein] + UDP-N-acetyl-alpha-D-glucosamine(2-) in the intracellular. (R)-3-Hydroxytetradecanoly-[acyl-carrier-protein]:UDP-N-acetyl-glucosamine 3-O-(3-hydroxytetradecanoyl)transferase (EC 2.3.1.129), encoded by SPO1673. KEGG R04567.
- H2O + UDP-3-O-[(3R)-3-hydroxytetradecanoyl]-N-acetyl-alpha-D-glucosamine <=> UDP-3-O-[(3R)-3-hydroxytetradecanoyl]-D-glucosamine(1-) + acetate in the intracellular. UDP-3-O-[(3R)-3-hydroxymyristoyl]-N-acetylglucosamine amidohydrolase (EC 3.5.1.108), encoded by SPO1205. KEGG R04587.
- D-arabinose 5-phosphate + H2O + phosphoenolpyruvate <=> 8-phosphonato-3-deoxy-D-manno-oct-2-ulosonate(3-) + phosphate in the intracellular. phosphoenolpyruvate:D-arabinose-5-phosphate C-(1-carboxyvinyl)transferase (phosphate-hydrolysing, 2-carboxy-2-oxoethyl-forming) (EC 2.5.1.55, 4.1.2.16), encoded by SPO0947. KEGG R03254.

Genes: SPO0038, SPO3445, SPO1675, SPO1058, SPO2310, SPO2800, SPO3444, SPO0947, SPO1930, SPO1205, SPO1673